Peptide metabolism in Streptococcus pneumoniae GA17484
Subsystem of AGORA2 Streptococcus pneumoniae GA17484, a genome-scale metabolic model of Streptococcus pneumoniae GA17484, version 2.01. It holds 18 reactions and 2 genes.

1. Hydrolysis of L-alanyl-L-aspartate, EC 3.4.11.23
   L-alanyl-L-aspartate + Water <=> L-alanine + L-aspartate  (cytosol)
   Genes: CN38_RS10085 or CN38_RS03990
   MetaNetX MNXR63966

2. Hydrolysis of L-alanyl-L-glutamine, EC 3.4.11.23
   L-alanyl-L-glutamine + Water <=> L-alanine + L-glutamine  (cytosol)
   Genes: CN38_RS10085 or CN38_RS03990
   MetaNetX MNXR63967

3. Hydrolysis of L-alanyl-L-glutamate, EC 3.4.11.23
   L-alanyl-L-glutamate + Water <=> L-alanine + L-glutamate  (cytosol)
   Genes: CN38_RS10085 or CN38_RS03990
   MetaNetX MNXR46338

4. Hydrolysis of L-alanylglycine, EC 3.4.11.23
   L-alanylglycine + Water <=> L-alanine + Glycine  (cytosol)
   Genes: CN38_RS10085 or CN38_RS03990
   MetaNetX MNXR63968

5. Hydrolysis of L-alanyl-L-histidine, EC 3.4.11.23
   L-alanyl-L-histidine + Water <=> L-alanine + L-histidine  (cytosol)
   Genes: CN38_RS10085 or CN38_RS03990
   MetaNetX MNXR63969

6. Hydrolysis of L-alanyl-L-leucine, EC 3.4.11.23
   L-alanyl-L-leucine + Water <=> L-alanine + L-leucine  (cytosol)
   Genes: CN38_RS10085 or CN38_RS03990
   MetaNetX MNXR14387

7. Hydrolysis of L-alanyl-L-threonine, EC 3.4.11.23
   L-alanyl-L-threonine + Water <=> L-alanine + L-threonine  (cytosol)
   Genes: CN38_RS10085 or CN38_RS03990
   MetaNetX MNXR80879

8. Hydrolysis of L-methionyl-L-alanine, EC 3.4.11.23
   Water + L-methionyl-L-alanine <=> L-alanine + L-methionine  (cytosol)
   Genes: CN38_RS10085 or CN38_RS03990
   MetaNetX MNXR80876

9. Hydrolysis of Glycyl-L-methionine, EC 3.4.11.23
   Glycyl-L-methionine + Water <=> Glycine + L-methionine  (cytosol)
   Genes: CN38_RS10085 or CN38_RS03990
   MetaNetX MNXR63965

10. Hydrolysis of Glycyl-L-asparagine, EC 3.4.11.23
   Glycyl-L-asparagine + Water <=> L-asparagine + Glycine  (cytosol)
   Genes: CN38_RS10085 or CN38_RS03990
   MetaNetX MNXR63971

11. Hydrolysis of Glycyl-L-aspartate, EC 3.4.11.23
   Glycyl-L-aspartate + Water <=> L-aspartate + Glycine  (cytosol)
   Genes: CN38_RS10085 or CN38_RS03990
   MetaNetX MNXR63975

12. Hydrolysis of Glycyl-L-glutamine, EC 3.4.11.23
   Glycyl-L-glutamine + Water <=> L-glutamine + Glycine  (cytosol)
   Genes: CN38_RS10085 or CN38_RS03990
   MetaNetX MNXR63972

13. Hydrolysis of Glycyl-L-glutamate, EC 3.4.11.23
   Glycyl-L-glutamate + Water <=> L-glutamate + Glycine  (cytosol)
   Genes: CN38_RS10085 or CN38_RS03990
   MetaNetX MNXR63973

14. Hydrolysis of Glycylleucine, EC 3.4.11.2
   Glycylleucine + Water <=> Glycine + L-leucine  (cytosol)
   Genes: CN38_RS10085 or CN38_RS03990
   MetaNetX MNXR100349

15. Hydrolysis of Glycylphenylalanine, EC 3.4.11.2
   Glycylphenylalanine + Water <=> Glycine + L-phenylalanine  (cytosol)
   Genes: CN38_RS10085 or CN38_RS03990
   MetaNetX MNXR100357

16. Hydrolysis of Prolylglycine, EC 3.4.13.18
   Glycylproline + Water <=> Glycine + L-proline  (cytosol)
   Genes: CN38_RS10085 or CN38_RS03990
   MetaNetX MNXR100360

17. Hydrolysis of Glycyl-L-tyrosine, EC 3.4.11.23
   Glycyl-L-tyrosine + Water <=> Glycine + L-tyrosine  (cytosol)
   Genes: CN38_RS10085 or CN38_RS03990
   MetaNetX MNXR29607

18. Gly-Cys aminopeptidase
   Gly-Cys + Water => L-cysteine + Glycine  (cytosol)
   Genes: CN38_RS10085 or CN38_RS03990
   MetaNetX MNXR29604

Genes: CN38_RS10085, CN38_RS03990